reduced_model_S36 (LewisLabUCSD/iCHO3K): ARACHIDONIC ACID METABOLISM
Organism: an organism or community that the file does not name
14 reactions and 18 genes.

1. GapFill-R07034 (HMR_0960)
   2 reduced glutathione + 5-hydroperoxy-6-trans-8,11,14-cis-eicosatetraenoate <=> h2o + oxidized glutathione + 5(s)-hete  (cytosol)
   Genes: Gpx2 or Gpx7 or Gpx3 or Gpx6 or Gpx5 or Gpx1 or Gpx8

2. RE3475 (RE3475C)
   o2 + 2 5(s)-hete => 2 5,15-dihete  (cytosol)
   Genes: Alox15

3. RE3476 (RE3476C)
   NADP+ + 5(s)-hete <=> H+ + NADPH + 5-oxo-(6e,8z,11z,14z)-eicosatetraenoic acid  (cytosol)
   Genes: Chcr2 or LOC100752270 or Chcr1

4. Carbonyl Reductase (NADPH) (HMR_0980)
   NADP+ + 5,12-dihydroxy-6,8,10,14-eicosatetraenoic acid <=> H+ + NADPH + 5-oxo-(6e,8z,11z,14z)-eicosatetraenoic acid  (cytosol)
   Genes: LOC100771290 or Cbr3

5. RE3526 (RE3526C)
   o2 + 2 5-oxo-(6e,8z,11z,14z)-eicosatetraenoic acid => 2 5-oxo-12(s)-hydroxy-eicosa-6e,8z,10e,14z-tetraenoate  (cytosol)
   Genes: Alox12

6. RE3470 (RE3470C)
   NADP+ + 5,12-dihydroxy-6,8,10,14-eicosatetraenoic acid <=> H+ + NADPH + 5-oxo-12(s)-hydroxy-eicosa-6e,8z,10e,14z-tetraenoate  (cytosol)
   Genes: Chcr2 or LOC100752270 or Chcr1

7. Arachidonate:Oxygen 12-Oxidoreductase (HMR_1033)
   o2 + arachidonic acid => 12(S)-HPETE  (endoplasmic reticulum)
   Genes: Alox12

8. Glutathione Peroxidase (HMR_1049)
   12(S)-HPETE <=> (5z,9e,14z)-(8xi,11r,12s)-11,12-epoxy-8-hydroxyicosa-5,9,14-trienoate  (endoplasmic reticulum)
   Genes: Gpx7 or Prdx6 or Gpx8 or Gpx4 or Gpx2 or Gpx6 or Gpx3 or Gpx5 or Gpx1

9. Arachidonate:Oxygen 12-Oxidoreductase (HMR_1034)
   o2 + arachidonic acid => 12(S)-HPETE  (peroxisome)
   Genes: Alox12

10. Glutathione Peroxidase (HMR_1048)
   12(S)-HPETE <=> (5z,9e,14z)-(8xi,11r,12s)-11,12-epoxy-8-hydroxyicosa-5,9,14-trienoate  (peroxisome)
   Genes: Gpx7 or Prdx6 or Gpx8 or Gpx4 or Gpx2 or Gpx6 or Gpx3 or Gpx5 or Gpx1

11. Arachidonate 5-Lipoxygenase (HMR_1077)
   o2 + 2 H+ + 12-hydroxyeicosatetraenoate => h2o + leukotriene b4(1-)  (endoplasmic reticulum)
   Genes: Alox5

12. RE3520 (RE3520C)
   12(S)-HPETE <=> (5z,9e,14z)-(8xi,11r,12s)-11,12-epoxy-8-hydroxyicosa-5,9,14-trienoate  (cytosol)
   Genes: Gpx4

13. RE3520 (RE3520E)
   12(S)-HPETE <=> (5z,9e,14z)-(8xi,11r,12s)-11,12-epoxy-8-hydroxyicosa-5,9,14-trienoate  (extracellular space)
   Genes: Gpx5 or Gpx6 or Gpx7 or Gpx3

14. Formation of 15-Keto-Prostaglandin F2A (15KPROSTGF2c)
   NAD+ + prostaglandin f2alpha <=> H+ + NADH + 15-keto-prostaglandin f2a  (cytosol)
   Genes: Hpgd

Genes: Gpx2, Gpx7, Gpx3, Gpx6, Gpx5, Gpx1, Gpx8, LOC100771290, Cbr3, Alox12, Prdx6, Gpx4, Alox5, Chcr2, LOC100752270, Chcr1, Alox15, Hpgd